P3_G1 (Mvgnu/glyclact): Sulfur metabolism
Organism: an organism or community that the file does not name
3 reactions and 3 genes.
The model file names no subsystems; reactions are grouped by the subsystem or pathway that their identifiers have in BiGG, VMH, KEGG or MetaCyc, so a group may be only a fragment of its pathway.

1. Aminoacetaldehyde oxidation
   Aminoacetaldehyde + H2O + NAD+ ⇌ Glycine + 2 H+ + NADH  (cytosol)
   Genes: GNFGEFAM_01735

2. Adenosine 5'-phosphosulfate reductase;, EC 1.8.4.10
   Adenosine 5'-phosphosulfate + Reduced thioredoxin → AMP + 2 H+ + Sulfite + Oxidized thioredoxin  (cytosol)
   Genes: GNFGEFAM_01631 or GNFGEFAM_02225

3. Thiosulfate Reductase, EC 2.8.1.3
   Oxidized glutathione + Hydrogen sulfide + Sulfite → 2 Reduced glutathione + Thiosulfate  (cytosol)